One subsystem of Lactobacillus plantarum strain HFC8 (Tjmoutinho/Lactobacillus), a genome-scale metabolic model of Lactiplantibacillus plantarum: 8 reactions and 7 genes.
The model file names no subsystems; reactions are grouped by the subsystem or pathway that their identifiers have in BiGG, VMH, KEGG or MetaCyc, so a group may be only a fragment of its pathway.

- ATP + Thiamin ⇌ AMP + TPP + H+ in the cytosol. ATP:thiamine diphosphotransferase (EC 2.7.6.2), encoded by 1590_._154_._peg_._163.
- ATP + H+ + Thiamine phosphate ⇌ ADP + TPP in the cytosol. ATP:thiamin-phosphate phosphotransferase (EC 2.7.4.16), encoded by 1590_._154_._peg_._263.
- H2O + Thiamin → H+ + Toxopyrimidine + 4-Methyl-5--2-hydroxyethyl-thiazole in the cytosol. Thiamin hydrolase (EC 3.5.99.2), encoded by 1590_._154_._peg_._2039.
- ATP + Toxopyrimidine ⇌ ADP + H+ + 4-Amino-5-phosphomethyl-2-methylpyrimidine in the cytosol. ATP:4-amino-5-hydroxymethyl-2-methylpyrimidine 5-phosphotransferase (EC 2.7.1.49), encoded by 1590_._154_._peg_._1936.
- ATP + H+ + 4-Amino-5-phosphomethyl-2-methylpyrimidine ⇌ ADP + 4-Amino-2-methyl-5-diphosphomethylpyrimidine in the cytosol. ATP:4-amino-2-methyl-5-phosphomethylpyrimidine phosphotransferase (EC 2.7.4.7), encoded by 1590_._154_._peg_._1936.
- 4-Methyl-5--2-phosphoethyl-thiazole + 4-Amino-2-methyl-5-diphosphomethylpyrimidine ⇌ PPi + Thiamine phosphate in the cytosol. 2-methyl-4-amino-5-hydroxymethylpyrimidine-diphosphate:4-methyl-5-(2-phosphoethyl)-thiazole 2-methyl-4-aminopyridine-5-methenyltransferase (EC 2.5.1.3), encoded by 1590_._154_._peg_._1937.
- ATP + 4-Methyl-5--2-hydroxyethyl-thiazole ⇌ ADP + H+ + 4-Methyl-5--2-phosphoethyl-thiazole in the cytosol. ATP:4-methyl-5-(2-hydroxyethyl)-thiazole 2-phosphotransferase (EC 2.7.1.50), encoded by 1590_._154_._peg_._1935.
- Pyruvate + H+ + Glyceraldehyde3-phosphate → CO2 + 1-deoxy-D-xylulose5-phosphate in the cytosol. 1-Deoxy-D-xylulose-5-phosphate pyruvate-lyase (carboxylating) (EC 2.2.1.7), encoded by 1590_._154_._peg_._1053.

Genes: 1590_._154_._peg_._1937, 1590_._154_._peg_._1936, 1590_._154_._peg_._163, 1590_._154_._peg_._2039, 1590_._154_._peg_._1053, 1590_._154_._peg_._1935, 1590_._154_._peg_._263

Subsystem: Thiamine metabolism